Pathway: Monobactam biosynthesis - Burkholderia gladioli BSR3
KEGG pathway bgd00261
Organism: Burkholderia gladioli BSR3 (Prokaryotes > Bacteria > Betaproteobacteria > Burkholderia)
Genes are placed on KEGG's reference pathway by orthology. The organism may not use every step.
Only part of this genome's gene assignments is listed here.
Class: Metabolism > Biosynthesis of other secondary metabolites

Monobactams are beta-lactam antibiotics containing a monocyclic beta-lactam nucleus, which is structurally different from penicillin and cephalosporin core structures with another fused ring. This diagram shows biosynthesis of nocardicin A, a naturally occurring monobactam, via the pentapeptide formed by condensation of L-4-hydroxyphenylglycine (L-pHPG), L-arginine and L-serine. Other naturally occurring monobactams are also shown but the biosynthetic pathway is not yet fully characterized. Sulfazecin and other 3-aminomonobactamic acid derivatives are derived from serine or threonine, and tabtoxinine-beta-lactam is a phytotoxin. Aztreonam, a synthetic monobactam originally isolated as SQ 26,180 from Chromobacterium violaceum, is the first clinically used monobactam.

Reactions
L-4-Hydroxyphenylglycine + L-Arginine + L-Serine => Nocardicin G. 5 ATP + 3 L-4-Hydroxyphenylglycine + L-Arginine + L-Serine + H2O <=> 5 AMP + 5 Diphosphate + Nocardicin G + L-4-Hydroxyphenylglycyl-L-arginine (R10880). Catalysed by MbtH protein: bgla_1g16350, bgla_1p0860, bgla_2g16960.
L-Aspartate => 4-Phospho-L-aspartate. ATP + L-Aspartate <=> ADP + 4-Phospho-L-aspartate (R00480, EC 2.7.2.4). Catalysed by aspartate kinase: bgla_1g26470.
Sulfate => Adenylyl sulfate. ATP + Sulfate <=> Diphosphate + Adenylyl sulfate (R00529, EC 2.7.7.4). Catalysed by sulfate adenylyltransferase subunit 1: bgla_1g31650; sulfate adenylyltransferase subunit 2: bgla_1g31660.
Pyruvate + L-Aspartate 4-semialdehyde => (2S,4S)-4-Hydroxy-2,3,4,5-tetrahydrodipicolinate. L-Aspartate 4-semialdehyde + Pyruvate <=> (2S,4S)-4-Hydroxy-2,3,4,5-tetrahydrodipicolinate + H2O (R10147, EC 4.3.3.7). Catalysed by 4-hydroxy-tetrahydrodipicolinate synthase: bgla_2g23840, bgla_2g25230.
L-Tyrosine + 4-Hydroxyphenylglyoxylate => L-4-Hydroxyphenylglycine + 3-(4-Hydroxyphenyl)pyruvate. 4-Hydroxyphenylglyoxylate + L-Tyrosine <=> L-4-Hydroxyphenylglycine + 3-(4-Hydroxyphenyl)pyruvate (R06626, EC 2.6.1.103). Catalysed by (S)-3,5-dihydroxyphenylglycine transaminase: bgla_1g16570.

Other genes on the map
bgla_2g18170: aspartate-semialdehyde dehydrogenase [K00133; EC 1.2.1.11]
